Mergem of  translated to metanetx (mergem v1.1.0) (natJimenez/eukaryo_methods): urea cycle
Organism: an organism or community that the file does not name
5 reactions and 8 genes.

1. ammonia-dependent carbamoyl-phosphate synthase
   2 ATP + hydrogencarbonate + ammonium => 2 ADP + phosphate + carbamoyl phosphate + 2 H+  (cytosol)
   Genes: gp_EGV__NINE____ONE____NINE____FOUR____TWO______FOUR____SIX______ONE__ or gp_EGV__NINE____FIVE____EIGHT____SEVEN____ONE______FOUR____SIX______ONE__

2. ornithine carbamoyltransferase
   L-ornithine + carbamoyl phosphate <=> H+ + L-citrulline + phosphate  (cytosol)
   Genes: gp_EGV__NINE____SIX____FIVE____FOUR____THREE______FOUR____SIX______ONE__

3. argininosuccinate synthase
   L-aspartate + L-citrulline + ATP => H+ + L-arginino-succinate + diphosphate + AMP  (cytosol)
   Genes: gp_EGW__ONE____FOUR____ZERO____SIX____ZERO______FOUR____SIX______ONE__ or gp_EGW__ONE____FOUR____FIVE____EIGHT____SIX______FOUR____SIX______ONE__

4. argininosuccinate lyase
   L-arginino-succinate <=> fumarate + L-arginine  (cytosol)
   Genes: gp_EGW__ONE____TWO____SIX____SIX____SIX______FOUR____SIX______ONE__

5. arginase
   H2O + L-arginine <=> urea + L-ornithine  (cytosol)
   Genes: gp_EGW__ZERO____THREE____FIVE____TWO____ONE______FOUR____SIX______ONE__ or gp_EGV__NINE____ONE____EIGHT____SIX____FIVE______FOUR____SIX______ONE__